Taurine and hypotaurine metabolism in an organism or community that the file does not name
Subsystem of HOT1A3_ProkkaAnnotation_nogap_model_SEED_model (wosnat/HOT1A3-model), a genome-scale metabolic model of an organism or community that the file does not name. It holds 4 reactions and 4 genes.
The model file names no subsystems; reactions are grouped by the subsystem or pathway that their identifiers have in BiGG, VMH, KEGG or MetaCyc, so a group may be only a fragment of its pathway.

- Phosphate + Acetyl-CoA => CoA + Acetylphosphate in the cytosol_0. acetyl CoA phosphate acetyltransferase (EC 2.3.1.8), encoded by ACZ81_RS07135.
- ADP + Acetylphosphate => ATP + Acetate in the cytosol_0. ATP:acetate phosphotransferase (EC 2.7.2.1, 2.7.2.15), encoded by ACZ81_RS07130.
- H2O + NAD + Sulfoacetaldehyde <=> NADH + 2 H+ + Sulfoacetate in the cytosol_0. sulfoacetaldehyde:NAD+ oxidoreductase (EC 1.2.1.73), encoded by ACZ81_RS18260.
- H+ + Taurine + (5-L-Glutamyl)-peptide <=> 5-Glutamyl-taurine + Peptide in the cytosol_0. 5 L glutamyl peptide taurine 5 glutamyltransferase (EC 2.3.2.2), encoded by ACZ81_RS01825.